One subsystem of bin22.fa_assembly.RAST.mdl (vicru93/Community-scale-metabolic-modelling-in-AD), a genome-scale metabolic model of an organism or community that the file does not name: 3 reactions and 4 genes.
The model file names no subsystems; reactions are grouped by the subsystem or pathway that their identifiers have in BiGG, VMH, KEGG or MetaCyc, so a group may be only a fragment of its pathway.

- ATP + L-Alanine + UDP-MurNAc → ADP + Phosphate + H+ + UDP-N-acetylmuramoyl-L-alanine in the cytosol. UDP-N-acetylmuramate:L-alanine ligase (ADP-forming) (EC 6.3.2.8), encoded by bin22.fa_assembly.RAST.CDS.1993_mRNA and bin22.fa_assembly.RAST.CDS.1993.
- ATP + D-Glutamate + UDP-N-acetylmuramoyl-L-alanine → ADP + Phosphate + H+ + UDP-N-acetylmuramoyl-L-alanyl-D-glutamate in the cytosol. UDP-N-acetylmuramoyl-L-alanine:D-glutamate ligase(ADP-forming) (EC 6.3.2.9), no gene assigned.
- L-Glutamate ⇌ D-Glutamate in the cytosol. glutamate racemase (EC 5.1.1.3), encoded by bin22.fa_assembly.RAST.CDS.1768_mRNA and bin22.fa_assembly.RAST.CDS.1768.

Genes: bin22.fa_assembly.RAST.CDS.1993_mRNA, bin22.fa_assembly.RAST.CDS.1993, bin22.fa_assembly.RAST.CDS.1768_mRNA, bin22.fa_assembly.RAST.CDS.1768

Subsystem: D-Glutamine and D-glutamate metabolism